A KEGG organism pathway
Organism: Aliiroseovarius crassostreae (Prokaryotes > Bacteria > Alphaproteobacteria > Aliiroseovarius)
Genes are placed on KEGG's reference pathway by orthology. The organism may not use every step.

[Reactions]
- trans-Cinnamate => cis-3-(3-Carboxyethenyl)-3,5-cyclohexadiene-1,2-diol. trans-Cinnamate + Oxygen + NADH + H+ <=> cis-3-(3-Carboxyethenyl)-3,5-cyclohexadiene-1,2-diol + NAD+ (R06783, EC 1.14.12.19). Catalysed by 3-phenylpropionate/trans-cinnamate dioxygenase ferredoxin reductase component: K3J57_11860.
- trans-3-Hydroxycinnamate => trans-2,3-Dihydroxycinnamate. trans-3-Hydroxycinnamate + Oxygen + NADH + H+ <=> trans-2,3-Dihydroxycinnamate + H2O + NAD+ (R06787, EC 1.14.13.127). Catalysed by 3-(3-hydroxy-phenyl)propionate hydroxylase: K3J57_14895.
- 2-Oxo-2,3-dihydrofuran-5-acetate => 3-Oxoadipate. 2-Oxo-2,3-dihydrofuran-5-acetate + H2O <=> 3-Oxoadipate (R02991, EC 3.1.1.24). Catalysed by 3-oxoadipate enol-lactonase: pcaD (K3J57_11040).
- 2-Carboxy-2,5-dihydro-5-oxofuran-2-acetate => 2-Oxo-2,3-dihydrofuran-5-acetate. 2-Carboxy-2,5-dihydro-5-oxofuran-2-acetate <=> 2-Oxo-2,3-dihydrofuran-5-acetate + CO2 (R03470, EC 4.1.1.44). Catalysed by 4-carboxymuconolactone decarboxylase: K3J57_08380, K3J57_09910.
- Phenol => 4-Hydroxybenzoate. 4-Hydroxybenzoate <=> Phenol + CO2 (R01238, EC 4.1.1.61). Catalysed by flavin prenyltransferase: K3J57_09975, K3J57_15335.
- 3-(3-Hydroxyphenyl)propanoic acid => 3-(2,3-Dihydroxyphenyl)propanoate. 3-(3-Hydroxyphenyl)propanoic acid + Oxygen + NADH + H+ <=> 3-(2,3-Dihydroxyphenyl)propanoate + H2O + NAD+ (R06786, EC 1.14.13.127). Catalysed by 3-(3-hydroxy-phenyl)propionate hydroxylase: K3J57_14895.
- Phenylpropanoate => cis-3-(Carboxy-ethyl)-3,5-cyclo-hexadiene-1,2-diol. Phenylpropanoate + Oxygen + NADH + H+ <=> cis-3-(Carboxy-ethyl)-3,5-cyclo-hexadiene-1,2-diol + NAD+ (R06782, EC 1.14.12.19). Catalysed by 3-phenylpropionate/trans-cinnamate dioxygenase ferredoxin reductase component: K3J57_11860.
- 1-Hydroxymethylnaphthalene => 1-Naphthaldehyde. 1-Hydroxymethylnaphthalene + NAD+ <=> 1-Naphthaldehyde + NADH + H+ (R06917, EC 1.1.1.1). Catalysed by S-(hydroxymethyl)glutathione dehydrogenase / alcohol dehydrogenase: K3J57_11045, K3J57_11745.
- (2-Naphthyl)methanol => 2-Naphthaldehyde. (2-Naphthyl)methanol + NAD+ <=> 2-Naphthaldehyde + NADH + H+ (R06927, EC 1.1.1.1). Catalysed by S-(hydroxymethyl)glutathione dehydrogenase / alcohol dehydrogenase: K3J57_11045, K3J57_11745.

Name of this pathway: Degradation of aromatic compounds - Aliiroseovarius crassostreae
KEGG pathway acro01220
Class: Pathway map
